D-Arginine and D-ornithine metabolism in Bacillus anthracis (strain A0248)
Subsystem of Path2Models BMID000000141854, a genome-scale metabolic model of Bacillus anthracis (strain A0248). It holds 3 reactions and 2 genes.
The model assigns no subsystems; reactions are grouped by the KEGG pathway of their KEGG reaction, so a group may be only a fragment of its pathway. Arrows are two-way because the pipeline did not curate directions.

1. D-Arginine:2-oxoglutarate aminotransferase (MNXR15203_i), EC 2.6.1.21
   D-argininium(1+) + a 2-oxocarboxylate <=> 5-guanidino-2-oxopentanoate + a D-amino acid  (intracellular)
   Genes: BAA_2318 or BAA_5498

2. D-Ornithine:2-oxoglutarate aminotransferase (MNXR15056_i), EC 2.6.1.21
   D-ornithinium(1+) + a 2-oxocarboxylate <=> 5-amino-2-oxopentanoic acid zwitterion + a D-amino acid  (intracellular)
   Genes: BAA_2318 or BAA_5498

3. D-Ornithine:oxygen oxidoreductase (deaminating) (MNXR1771_i), EC 1.4.3.3
   NH4(+) + 5-amino-2-oxopentanoic acid zwitterion + hydrogen peroxide <=> D-ornithinium(1+) + H2O + dioxygen  (intracellular)
   Genes: BAA_2318 or BAA_5498